De Novo Triacylglycerol Biosynthesis TG(22:0/i-20:0/i-14:0) (SMP0036730, PW037632)

Organism: Homo sapiens
Category: Metabolic

Summary:
A triglyceride (TG, triacylglycerol, TAG, or triacylglyceride) is an ester derived from glycerol and three fatty acids. Triglycerides are the main constituents of body fat in humans and other animals, as well as vegetable fat. They are also present in the blood to enable the bidirectional transference of adipose fat and blood glucose from the liver, and are a major component of human skin oils. (Wikipedia) De novo biosynthesis of triglycerides is also known as the phosphatidic acid pathway, and it is mainly associated with the liver and adipose tissue. All membrane-localized enzymes are coloured dark green in the image. First, dihydroxyacetone phosphate (or glycerone phosphate) from glycolysis is used by the cytosolic enzyme glycerol-3-phosphate dehydrogenase [NAD(+)] to synthesize sn-glycerol 3-phosphate. Second, the mitochondrial outer membrane enzyme glycerol-3-phosphate acyltransferase esterifies an acyl-group to the sn-1 position of sn-glycerol 3-phosphate to form 1-acyl-sn-glycerol 3-phosphate (lysophosphatidic acid or LPA). The next three steps are localized to the endoplasmic reticulum membrane. The enzyme 1-acyl-sn-glycerol-3-phosphate acyltransferase converts LPA into phosphatidic acid (1,2-diacyl-sn-glycerol 3-phosphate) by esterifying an acyl-group to the sn-2 position of the glycerol backbone. Next, magnesium-dependent phosphatidate phosphatase catalyzes the conversion of phosphatidic acid into diacylglycerol. Last, the enzyme diacylglycerol O-acyltransferase synthesizes triacylglycerol from diacylglycerol and a fatty acyl-CoA.

Proteins:
Glycerol-3-phosphate acyltransferase 1, mitochondrial (GPAM, Q9HCL2); Glycerol-3-phosphate dehydrogenase [NAD(+)], cytoplasmic (GPD1, P21695); 1-acyl-sn-glycerol-3-phosphate acyltransferase alpha (AGPAT1, Q99943); Diacylglycerol O-acyltransferase 1 (DGAT1, O75907); Phosphatidate phosphatase LPIN1 (LPIN1, Q14693)

Metabolites:
Coenzyme A; DG(22:0/i-20:0/0:0); Dihydroxyacetone phosphate; Docosanoyl-CoA; Glycerol 3-phosphate; Hydrogen Ion; Isoeicosanoyl-CoA; Isotetradecanoyl-CoA; LPA(22:0/0:0); NAD; NADH; PA(22:0/i-20:0); Phosphate; TG(22:0/i-20:0/i-14:0); Water

Reactions:
1. NADH + Dihydroxyacetone phosphate + Hydrogen Ion => NAD + Glycerol 3-phosphate; catalysed by Glycerol-3-phosphate dehydrogenase [NAD(+)], cytoplasmic (GPD1)
2. Docosanoyl-CoA + Glycerol 3-phosphate => Coenzyme A + LPA(22:0/0:0); catalysed by Glycerol-3-phosphate acyltransferase 1, mitochondrial (GPAM)
3. Isoeicosanoyl-CoA + LPA(22:0/0:0) => Coenzyme A + PA(22:0/i-20:0); catalysed by 1-acyl-sn-glycerol-3-phosphate acyltransferase alpha (AGPAT1)
4. Water + PA(22:0/i-20:0) => DG(22:0/i-20:0/0:0) + Phosphate; catalysed by Phosphatidate phosphatase LPIN1 (LPIN1)
5. DG(22:0/i-20:0/0:0) + Isotetradecanoyl-CoA => Coenzyme A + TG(22:0/i-20:0/i-14:0); catalysed by Diacylglycerol O-acyltransferase 1 (DGAT1)

Linked pathways:
Glycolysis via Dihydroxyacetone phosphate

References:
PMID 18238778, PMID 21873652, PMID 16214399, PMID 8944226, PMID 24549054, PMID 7772607, PMID 14702039, PMID 17974005